Reactions with no subsystem in [Clostridium] sp. CAG:343 (metagenomic species pangenome msp_0586) (part 1 of 2)
Subsystem of Gut microbiome atlas model msp_0586, a genome-scale metabolic model of [Clostridium] sp. CAG:343 (metagenomic species pangenome msp_0586). It holds 386 reactions.

reaction | equation | compartment | EC | gene rule | PMID
rxn00106: Triphosphate phosphohydrolase | Phosphate + PPi => H2O + Triphosphate | cytosol | 3.6.1.25, 3.6.1.1 | - | -
rxn10052: adenylate kinase (Inorganic triphosphate) | AMP + H+ + Triphosphate <=> ADP + PPi | cytosol | 2.7.4.3 | - | -
rxn00135: (S)-Lactate adenylohydrolase | H2O + P1,P2-Bis(5'-adenosyl) triphosphate <=> ADP + AMP | cytosol | 3.6.1.29 | - | -
rxn00137: Adenosine 3',5'-bisphosphate 3'(2')-phosphohydrolase | H2O + Adenosine 3-5-bisphosphate => Phosphate + AMP + H+ | cytosol | 3.1.3.7 | - | -
rxn00142: S-Adenosyl-L-homocysteine aminohydrolase | NH3 + S-Inosyl-L-homocysteine => H2O + S-Adenosyl-homocysteine + H+ | cytosol | 3.5.4.28 | - | -
rxn04046: S-adenosyl-L-methionine:cobalt-factor-II C20-methyltransferase | S-Adenosyl-L-methionine + Cobalt-precorrin 2 <=> S-Adenosyl-homocysteine + H+ + Cobalt-precorrin 3 | cytosol | 2.1.1.151 | - | -
rxn09557: uroporphyrinogen methyltransferase | 2 S-Adenosyl-L-methionine + UroporphyrinogenIII <=> 2 S-Adenosyl-homocysteine + 4 H+ + Sirohydrochlorin | cytosol | 2.1.1.107 | - | -
rxn14328: S-adenosyl-L-methionine:dTDP-3-amino-3,4,6-trideoxy-D-glucoseN-methyltransferase (dTDP-D-desosamine-forming) | 2 S-Adenosyl-L-methionine + dTDP-3-amino-3,4,6-trideoxy-D-glucose <=> 2 S-Adenosyl-homocysteine + dTDP-alpha-D-desosamine | cytosol | 2.1.1.- | - | -
rxn12221: sirohydrochlorin ferrochelatase | Fe2+ + Sirohydrochlorin <=> 2 H+ + Siroheme | cytosol | - | - | -
Biomass_Bacteria | 54.613 H2O + 59.98 ATP + 0.001787 NAD + 4.5e-05 NADH + 0.000335 NADPH + 0.000112 NADP + 0.000168 CoA + 0.01128 NH3 + 0.000223 FAD + 0.000223 Pyridoxal phosphate + 0.000223 S-Adenosyl-L-methionine + 0.000279 Acetyl-CoA + 0.2557 L-Glutamate + 0.000223 Heme + 0.003008 Mn2+ + 0.5953 Glycine + 0.003008 Zn2+ + 0.4991 L-Alanine + 0.2091 GTP + 0.3334 L-Lysine + 0.2342 L-Aspartate + 0.000223 GSH + 0.00376 Sulfate + 0.2874 L-Arginine + 0.1298 CTP + 0.2557 L-Glutamine + 0.2097 L-Serine + 0.000223 TPP + 0.003008 Cu2+ + 0.1493 L-Methionine + 0.1401 UTP + 0.004512 Ca2+ + 0.05523 L-Tryptophan + 0.18 L-Phenylalanine + 0.134 L-Tyrosine + 3.1e-05 Malonyl-CoA + 9.8e-05 Succinyl-CoA + 0.08899 L-Cysteine + 0.000223 Tetrahydrofolate + 0.004512 Cl- + 0.4378 L-Leucine + 0.02481 dATP + 0.03327 Putrescine + 0.0921 L-Histidine + 0.000223 5-10-Methylenetetrahydrofolate + 0.2148 L-Proline + 0.2342 L-Asparagine + 0.003008 Co2+ + 0.4119 L-Valine + 0.2465 L-Threonine + 0.000223 10-Formyltetrahydrofolate + 0.000223 Chorismate + 0.000223 Riboflavin + 0.02561 dGTP + 0.007519 Mg + 0.006744 Spermidine + 0.2823 L-Isoleucine + 0.000223 5-Methyltetrahydrofolate + 0.02561 dCTP + 0.02481 TTP + 0.000223 Siroheme + 5.5e-05 Bactoprenyl diphosphate + 0.006767 Fe2+ + 0.006767 fe3 + 0.001345 two linked disacharide tripeptide murein units (uncrosslinked, middle of chain) + 0.000605 two disacharide linked murein units, tripeptide crosslinked tetrapeptide (A2pm->D-ala) (middle of chain) + 0.005381 two linked disacharide tetrapeptide murein units (uncrosslinked, middle of chain) + 0.005448 two disacharide linked murein units, tetrapeptide corsslinked tetrapeptide (A2pm->D-ala) (middle of chain) + 0.000673 three disacharide linked murein units (tetrapeptide crosslinked tetrapeptide (A2pm->D-ala) & tetrapeptide corsslinked tetrapeptide (A2pm->D-ala)) (middle of chain) => 59.81 ADP + 58.8062 Phosphate + 0.7498 PPi + 59.81 H+ + Biomass | cytosol | - | - | -
rxn00144: 2,3-Diaminopropionate ammonia-lyase | H2O + H+ + 2,3-Diaminopropionate => 2 NH3 + Pyruvate | cytosol | 4.3.1.15 | - | -
rxn00950: Cystathionine L-homocysteine-lyase (deaminating) | H2O + Cystathionine <=> NH3 + Pyruvate + Homocysteine | cytosol | 4.4.1.8 | - | -
rxn02185: 2-Acetolactate pyruvate-lyase (carboxylating) | TPP + ALCTT <=> Pyruvate + 2-Hydroxyethyl-ThPP | cytosol | 2.2.1.6 | - | -
rxn05938 | CoA + Pyruvate + Oxidizedferredoxin => CO2 + Acetyl-CoA + H+ + Reducedferredoxin | cytosol | 1.2.7.1 | - | -
rxn01379: Acetyl-CoA:kanamycin-B N6'-acetyltransferase | Acetyl-CoA + Bekanamycin => CoA + H+ + N6'-Acetylkanamycin-B | cytosol | 2.3.1.82 | - | -
rxn02199: Acetyl-CoA:chloramphenicol O3-acetyltransferase | Acetyl-CoA + Chloramphenicol => CoA + Chloramphenicol 3-acetate | cytosol | 2.3.1.28 | - | -
rxn06673: Acetyl-CoA:carbon-dioxide ligase (ADP-forming) | Acetyl-CoA + Carboxybiotin-carboxyl-carrier protein => Malonyl-CoA + Holo-[carboxylase] | cytosol | 6.4.1.2 | - | -
rxn06672: biotin-carboxyl-carrier-protein:carbon-dioxide ligase (ADP-forming) | ATP + H2CO3 + Holo-[carboxylase] <=> ADP + Phosphate + H+ + Carboxybiotin-carboxyl-carrier protein | cytosol | 6.3.4.14 | - | -
rxn11984: Acetyl-CoA:histone acetyltransferase | Acetyl-CoA + Histone-L-lysine => CoA + Acetylhistone | cytosol | 2.3.1.48 | - | -
rxn05939: 2-oxoglutarate synthase (rev) | CO2 + H+ + Succinyl-CoA + Reducedferredoxin <=> CoA + 2-Oxoglutarate + Oxidizedferredoxin | cytosol | 1.2.7.3 | - | -
rxn02339: 4-Hydroxy-L-glutamate:2-oxoglutarate aminotransferase | 2-Oxoglutarate + 4-Hydroxy-L-glutamate <=> L-Glutamate + 4-Hydroxy-2-oxoglutarate | cytosol | 2.6.1.23, 2.6.1.1 | - | -
rxn01210: 10-Formyltetrahydrofolate:L-glutamate ligase (ADP-forming) | ATP + L-Glutamate + 10-Formyltetrahydrofolate => ADP + Phosphate + H+ + 10-Formyl-THF-L-glutamate | cytosol | 6.3.2.12, 6.3.2.17 | - | -
rxn06882: 10-Formyltetrahydrofolyl L-glutamate:L-glutamate gamma-ligase | ATP + L-Glutamate + 10-Formyl-THF-L-glutamate => ADP + Phosphate + H+ + 10-Formyl-THF-polyglutamate | cytosol | 6.3.2.17 | - | -
rxn02236: Aromatic-amino-acid:2-oxoglutarate aminotransferase | L-Glutamate + Aromatic oxo acid => 2-Oxoglutarate + 3 H+ + Aromatic amino acid | cytosol | 2.6.1.57 | - | -
rxn05794: Oxalosuccinate:NADP+ oxidoreductase (decarboxylating) | NADPH + CO2 + 2-Oxoglutarate => NADP + 2 H+ + Oxalosuccinate | cytosol | 1.1.1.42 | - | -
rxn11732 | NADH + 2-Oxoglutarate + H+ => NAD + 2-Hydroxyglutarate | cytosol | 1.1.1.95 | - | -
rxn05759: Reduced ferredoxin:H+ oxidoreductase | 2 Oxidizedferredoxin + H2 => 2 H+ + 2 Reducedferredoxin | cytosol | 1.12.7.2 | - | -
rxn05940: 2-oxobutanoate:ferredoxin 2-oxidoreductase (CoA-propionylating) | CoA + 2-Oxobutyrate + Oxidizedferredoxin <=> CO2 + H+ + Propionyl-CoA + Reducedferredoxin | cytosol | 1.2.7.1, 1.2.7.2 | - | -
rxn06200: Phosphoenolpyruvate:protein-L-histidine N-pros-phosphotransferase | Pyruvate + H+ + Protein N-pros-phosphohistidine => Phosphoenolpyruvate + Protein histidine | cytosol | 2.7.3.9 | - | -
rxn00411: CTP:pyruvate O2-phosphotransferase | Phosphoenolpyruvate + CDP => Pyruvate + CTP | cytosol | 2.7.1.40 | - | -
rxn10951: PDH2 | CoA + Pyruvate + FMN + H+ => CO2 + Acetyl-CoA + FMNH2 | cytosol | 1.2.7.1 | - | -
rxn11007: TMDSf | 5-10-Methylenetetrahydrofolate + dUMP + FMNH2 <=> FMN + Tetrahydrofolate + dTMP | cytosol | 2.1.1.45 | - | -
rxn00685: 5,6,7,8-Tetrahydrofolate:NAD+ oxidoreductase | NAD + Tetrahydrofolate => NADH + 3 H+ + Folate | cytosol | 1.5.1.3 | - | -
rxn00687: 5,6,7,8-Tetrahydrofolate:NADP+ oxidoreductase | NADP + Tetrahydrofolate => NADPH + 3 H+ + Folate | cytosol | 1.5.1.3 | - | -
rxn13147: Hypothetical enzyme | H2O + Pyruvate + Glyceraldehyde3-phosphate => Phosphate + CO2 + 1-Deoxy-D-xylulose | cytosol | - | - | -
rxn10816: thiazole synthesis from xylulose | L-Tyrosine + L-Cysteine + 1-Deoxy-D-xylulose => H2O + CO2 + NH3 + Pyruvate + 2 H+ + 4-Methyl-5--2-hydroxyethyl-thiazole + 4-Hydroxy-benzylalcohol | cytosol | - | - | -
rxn90004 | Pyruvate + dCTP <=> Phosphoenolpyruvate + dCDP | cytosol | 2.7.1.40 | - | -
rxn00460: UTP:pyruvate O2-phosphotransferase | UDP + Phosphoenolpyruvate => Pyruvate + UTP | cytosol | 2.7.1.40 | - | -
rxn90005 | Pyruvate + TTP <=> Phosphoenolpyruvate + dTDP | cytosol | 2.7.1.40 | - | -
rxn00517: ITP:pyruvate O2-phosphotransferase | Phosphoenolpyruvate + IDP => Pyruvate + ITP | cytosol | 2.7.1.40 | - | -
rxn00557: ITP:D-fructose-6-phosphate 1-phosphotransferase | ITP + D-fructose-6-phosphate => IDP + D-fructose-1,6-bisphosphate | cytosol | 2.7.1.11 | - | -
rxn08067: adentylate kinase (ITP) | AMP + ITP <=> ADP + IDP | cytosol | 2.7.4.3 | - | -
rxn01348: ITP:Sedoheptulose 7-phosphate 1-phosphotransferase | ITP + Sedoheptulose7-phosphate => IDP + Sedoheptulose 1,7-bisphosphate | cytosol | 2.7.1.11 | - | -
rxn00556: UTP:D-fructose-6-phosphate 1-phosphotransferase | UTP + D-fructose-6-phosphate => UDP + D-fructose-1,6-bisphosphate | cytosol | 2.7.1.11 | - | -
rxn01347: UTP:Sedoheptulose 7-phosphate 1-phosphotransferase | UTP + Sedoheptulose7-phosphate => UDP + Sedoheptulose 1,7-bisphosphate | cytosol | 2.7.1.11 | - | -
rxn09486: UDP-N-acetylglucosamine diphosphorylase | UTP + N-Acetyl-D-glucosamine1-phosphate <=> PPi + UDP-N-acetyl-D-galactosamine | cytosol | 2.7.7.23 | - | -
rxn09340: UDP-N-acetyl-D-galactosamine pyrophosphohydrolase (periplasm) | H2O + UDP-N-acetyl-D-galactosamine => UMP + N-Acetyl-D-galactosamine 1-phosphate | cytosol | 3.6.1.45 | - | -
rxn03902: UDPMurAc(oyl-L-Ala-D-gamma-Glu-L-Lys-D-Ala-D-Ala):undecaprenyl- | Undecaprenylphosphate + UDP-N-acetylmuramoyl-L-alanyl-D-glutamyl-L-lysyl-D-alanyl-D-alanine <=> UMP + N-acetylmuramoyl-L-alanyl-D-glutamyl-L-lysyl-D-alanyl-D-alanine-diphosphoundecaprenol | cytosol | 2.7.8.13 | - | -
rxn03405: UDP-N-acetylglucosamine-N-acetylmuramyl-(pentapeptide)pyrophosphoryl-undecaprenol N-acetylglucosamine transferase | UDP-N-acetylglucosamine + N-acetylmuramoyl-L-alanyl-D-glutamyl-L-lysyl-D-alanyl-D-alanine-diphosphoundecaprenol <=> UDP + Undecaprenyl-diphospho-N-acetylmuramoyl-(N-acetylglucosamine)-L-alanyl-D-glutamyl-L-lysyl-D-alanyl-D-alanine | cytosol | 2.4.1.227 | - | -
rxn03406: Undecaprenyl-diphospho-N-acetylmuramoyl-(N-acetylglucosamine)- | ATP + NH3 + Undecaprenyl-diphospho-N-acetylmuramoyl-(N-acetylglucosamine)-L-alanyl-D-glutamyl-L-lysyl-D-alanyl-D-alanine => ADP + Phosphate + H+ + Undecaprenyl-diphospho-N-acetylmuramoyl-(N-acetylglucosamine)-L-alanyl-D-glutaminyl-L-lysyl-D-alanyl-D-alanine | cytosol | 6.3.1.2 | - | -
rxn06836: L-Alanyl-tRNA:UDP-N-acetylmuramoyl-L-alanyl-D-glutamyl-L-lysyl-D- | Undecaprenyl-diphospho-N-acetylmuramoyl-(N-acetylglucosamine)-L-alanyl-D-glutaminyl-L-lysyl-D-alanyl-D-alanine + 5 Glycyl-tRNA(Gly) => 5 H+ + Undecaprenyl-diphospho-N-acetylmuramoyl-(N-acetylglucosamine)-L- alanyl-D-glutaminyl-L-lysyl-(glycyl)5-D-alanyl-D-alanine + 5 tRNA(Gly) | cytosol | 2.3.2.10 | - | -
rxn06837: L-Alanyl-tRNA:UDP-N-acetylmuramoyl-L-alanyl-D-glutamyl-L-lysyl-D- | 4 H+ + Undecaprenyl-diphospho-N-acetylmuramoyl-(N-acetylglucosamine)-L- alanyl-D-isoglutaminyl-L-lysyl-(glycyl)5-D-alanyl-D-alanine + 5 tRNA(Gly) => Undecaprenyl-diphospho-N-acetylmuramoyl-(N-acetylglucosamine)-L-alanyl-D-isoglutaminyl-L-lysyl-D-alanyl-D-alanine + 5 Glycyl-tRNA(Gly) | cytosol | 2.3.2.10 | - | -
rxn06838: L-Alanyl-tRNA:UDP-N-acetylmuramoyl-L-alanyl-D-glutamyl-L-lysyl-D- | Undecaprenyl-diphospho-N-acetylmuramoyl-(N-acetylglucosamine)-L-alanyl-D-glutaminyl-meso-2,6-diaminopimeloyl-D-alanyl-D-alanine + 5 Glycyl-tRNA(Gly) => 5 H+ + Undecaprenyl-diphospho-N-acetylmuramoyl-(N-acetylglucosamine)-L- alanyl-D-glutaminyl-meso-2,6-diaminopimeloyl-(glycyl)5-D-alanyl-D- alanine + 5 tRNA(Gly) | cytosol | 2.3.2.10 | - | -
rxn12239: 4-hydroxy-benzyl-alcohol dehydrogenase | NAD + 4-Hydroxy-benzylalcohol <=> NADH + H+ + p-Hydroxybenzaldehyde | cytosol | - | - | -
rxn00554: CTP:D-fructose-6-phosphate 1-phosphotransferase | CTP + D-fructose-6-phosphate => CDP + D-fructose-1,6-bisphosphate | cytosol | 2.7.1.11 | - | -
rxn01346: CTP:Sedoheptulose 7-phosphate 1-phosphotransferase | CTP + Sedoheptulose7-phosphate => CDP + Sedoheptulose 1,7-bisphosphate | cytosol | 2.7.1.11 | - | -
rxn08306: CDP-diacylglycerol synthetase (n-C12:0) | CTP + 1,2-didodecanoyl-sn-glycerol 3-phosphate <=> PPi + CDP-1,2-didodecanoylglycerol | cytosol | 2.7.7.41 | - | -
rxn09108: Phosphatidylglycerol synthase (n-C12:0) | Glycerol-3-phosphate + CDP-1,2-didodecanoylglycerol <=> CMP + Phosphatidylglycerophosphate didodecanoyl | cytosol | 2.7.8.5 | - | -
rxn08307: CDP-diacylglycerol synthetase (n-C14:0) | CTP + 1,2-ditetradecanoyl-sn-glycerol 3-phosphate <=> PPi + CDP-1,2-ditetradecanoylglycerol | cytosol | 2.7.7.41 | - | -
rxn09109: Phosphatidylglycerol synthase (n-C14:0) | Glycerol-3-phosphate + CDP-1,2-ditetradecanoylglycerol <=> CMP + Phosphatidylglycerophosphate ditetradecanoyl | cytosol | 2.7.8.5 | - | -
rxn08308: CDP-diacylglycerol synthetase (n-C14:1) | CTP + 1,2-ditetradec-7-enoyl-sn-glycerol 3-phosphate <=> PPi + CDP-1,2-ditetradec-7-enoylglycerol | cytosol | 2.7.7.41 | - | -
rxn09110: Phosphatidylglycerol synthase (n-C14:1) | Glycerol-3-phosphate + CDP-1,2-ditetradec-7-enoylglycerol <=> CMP + Phosphatidylglycerophosphate ditetradec-7-enoyl | cytosol | 2.7.8.5 | - | -
rxn08309: CDP-diacylglycerol synthetase (n-C16:0) | CTP + 1,2-dihexadecanoyl-sn-glycerol 3-phosphate <=> PPi + CDP-1,2-dihexadecanoylglycerol | cytosol | 2.7.7.41 | - | -
rxn09111: Phosphatidylglycerol synthase (n-C16:0) | Glycerol-3-phosphate + CDP-1,2-dihexadecanoylglycerol => CMP + Phosphatidylglycerophosphate dihexadecanoyl | cytosol | 2.7.8.5 | - | -
rxn08310: CDP-diacylglycerol synthetase (n-C16:1) | CTP + 1,2-dihexadec-9-enoyl-sn-glycerol 3-phosphate <=> PPi + CDP-1,2-dihexadec-9-enoylglycerol | cytosol | 2.7.7.41 | - | -
rxn09112: Phosphatidylglycerol synthase (n-C16:1) | Glycerol-3-phosphate + CDP-1,2-dihexadec-9-enoylglycerol <=> CMP + Phosphatidylglycerophosphate dihexadec-9-enoyl | cytosol | 2.7.8.5 | - | -
rxn08311: CDP-diacylglycerol synthetase (n-C18:0) | CTP + 1,2-dioctadecanoyl-sn-glycerol 3-phosphate <=> PPi + CDP-1,2-dioctadecanoylglycerol | cytosol | 2.7.7.41 | - | -
rxn09113: Phosphatidylglycerol synthase (n-C18:0) | Glycerol-3-phosphate + CDP-1,2-dioctadecanoylglycerol <=> CMP + Phosphatidylglycerophosphate dioctadecanoyl | cytosol | 2.7.8.5 | - | -
rxn08312: CDP-diacylglycerol synthetase (n-C18:1) | CTP + 1,2-dioctadec-11-enoyl-sn-glycerol 3-phosphate <=> PPi + CDP-1,2-dioctadec-11-enoylglycerol | cytosol | 2.7.7.41 | - | -
rxn09114: Phosphatidylglycerol synthase (n-C18:1) | Glycerol-3-phosphate + CDP-1,2-dioctadec-11-enoylglycerol <=> CMP + Phosphatidylglycerophosphate dioctadec-11-enoyl | cytosol | 2.7.8.5 | - | -
rxn09237: ribonucleoside-triphosphate reductase (CTP) (flavodoxin) | CTP + flavodoxin (reduced) <=> H2O + dCTP + flavodoxin (oxidized) | cytosol | - | - | -
rxn08519: flavodoxin reductase (NADPH) | NADPH + H+ + flavodoxin (oxidized) <=> NADP + flavodoxin (reduced) | cytosol | 1.18.1.2 | - | -
rxn09235: ribonucleoside-triphosphate reductase (ATP) (flavodoxin) | ATP + flavodoxin (reduced) <=> H2O + dATP + flavodoxin (oxidized) | cytosol | - | - | -
rxn90003 | H+ + dATP + 3-Phosphoglycerate <=> dADP + 1,3-Bisphospho-D-glycerate | cytosol | 2.7.2.3 | - | -
rxn90002 | H+ + 3-Phosphoglycerate + dGTP <=> 1,3-Bisphospho-D-glycerate + dGDP | cytosol | 2.7.2.3 | - | -
rxn09616: mevalonate kinase (ctp) | CTP + Mevalonic acid => CDP + 5-phosphomevalonate | cytosol | 2.7.1.36 | - | -
rxn10003: phosphopantothenate-cysteine ligase | CTP + L-Cysteine + 4-phosphopantothenate => Phosphate + H+ + CDP + (R)-4'-Phosphopantothenoyl-L-cysteine | cytosol | 6.3.2.5 | - | -
rxn10220: isoheptadecanoyl-phosphatidate cytidylyltransferase | CTP + 1,2-diisoheptadecanoyl-sn-glycerol 3-phosphate <=> PPi + CDP-1,2-diisoheptadecanoylglycerol | cytosol | 2.7.7.41 | - | -
rxn10259: isoheptadecanoyl-CDPdiacylglycerol:sn-glycerol-3-phosphate 3-phosphatidyltransferase | Glycerol-3-phosphate + CDP-1,2-diisoheptadecanoylglycerol => CMP + Diisoheptadecanoylphosphatidylglycerophosphate | cytosol | 2.7.8.5 | - | -
rxn10221: anteisoheptadecanoyl-phosphatidate cytidylyltransferase | CTP + 1,2-dianteisoheptadecanoyl-sn-glycerol 3-phosphate <=> PPi + CDP-1,2-dianteisoheptadecanoylglycerol | cytosol | 2.7.7.41 | - | -
rxn10260: anteisoheptadecanoyl-CDPdiacylglycerol:sn-glycerol-3-phosphate 3-phosphatidyltransferase | Glycerol-3-phosphate + CDP-1,2-dianteisoheptadecanoylglycerol => CMP + Dianteisoheptadecanoylphosphatidylglycerophosphate | cytosol | 2.7.8.5 | - | -
rxn10222: isotetradecanoyl-phosphatidate cytidylyltransferase | CTP + 1,2-diisotetradecanoyl-sn-glycerol 3-phosphate <=> PPi + CDP-1,2-diisotetradecanoylglycerol | cytosol | 2.7.7.41 | - | -
rxn10261: isotetradecanoyl-CDPdiacylglycerol:sn-glycerol-3-phosphate 3-phosphatidyltransferase | Glycerol-3-phosphate + CDP-1,2-diisotetradecanoylglycerol => CMP + Diisotetradecanoylphosphatidylglycerophosphate | cytosol | 2.7.8.5 | - | -
rxn10223: isopentadecanoyl-phosphatidate cytidylyltransferase | CTP + 1,2-diisopentadecanoyl-sn-glycerol 3-phosphate <=> PPi + CDP-1,2-diisopentadecanoylglycerol | cytosol | 2.7.7.41 | - | -
rxn10262: isopentadecanoyl-CDPdiacylglycerol:sn-glycerol-3-phosphate 3-phosphatidyltransferase | Glycerol-3-phosphate + CDP-1,2-diisopentadecanoylglycerol => CMP + Diisopentadecanoylphosphatidylglycerophosphate | cytosol | 2.7.8.5 | - | -
rxn10224: anteisopentadecanoyl-phosphatidate cytidylyltransferase | CTP + 1,2-dianteisopentadecanoyl-sn-glycerol 3-phosphate <=> PPi + CDP-1,2-dianteisopentadecanoylglycerol | cytosol | 2.7.7.41 | - | -
rxn10263: anteisopentadecanoyl-CDPdiacylglycerol:sn-glycerol-3-phosphate 3-phosphatidyltransferase | Glycerol-3-phosphate + CDP-1,2-dianteisopentadecanoylglycerol => CMP + Dianteisopentadecanoylphosphatidylglycerophosphate | cytosol | 2.7.8.5 | - | -
rxn10225: isohexadecanoyl-phosphatidate cytidylyltransferase | CTP + 1,2-diisohexadecanoyl-sn-glycerol 3-phosphate <=> PPi + CDP-1,2-diisohexadecanoylglycerol | cytosol | 2.7.7.41 | - | -
rxn10264: isohexadecanoyl-CDPdiacylglycerol:sn-glycerol-3-phosphate 3-phosphatidyltransferase | Glycerol-3-phosphate + CDP-1,2-diisohexadecanoylglycerol => CMP + Diisohexadecanoylphosphatidylglycerophosphate | cytosol | 2.7.8.5 | - | -
rxn03194: (S)-2-Aceto-2-hydroxybutanoate pyruvate-lyase (carboxylating) | 2-Oxobutyrate + 2-Hydroxyethyl-ThPP => TPP + 2-Aceto-2-hydroxybutanoate | cytosol | 2.2.1.6 | - | -
rxn04676: D-xylulose-5-phosphate:thiamin diphosphate | TPP + D-Xylulose5-phosphate <=> Glyceraldehyde3-phosphate + 2-(1,2-Dihydroxyethyl)-TPP | cytosol | 2.2.1.1, 2.2.1.3 | - | -
rxn04678: D-Sedoheptulose-7-phosphate:thiamin diphosphate | TPP + Sedoheptulose7-phosphate <=> ribose-5-phosphate + 2-(1,2-Dihydroxyethyl)-TPP | cytosol | 2.2.1.1 | - | -
rxn09632: thiamin diphosphatase, extracellular | 2 H2O + TPP => 2 Phosphate + 2 H+ + Thiamin | cytosol | 3.1.3.2 | - | -
rxn00231: Acetamide amidohydrolase | H2O + Acetamide => NH3 + Acetate | cytosol | 3.5.1.4 | - | -
rxn03382: O-Acetylhomoserine succinate-lyase (adding cysteine) | Selenocysteine + O-Acetylhomoserine <=> Acetate + H+ + Selenocystathionine | cytosol | 2.5.1.48 | - | -
rxn03374: Selenocystathionine Lysteine-lyase (deaminating) | H2O + Selenocystathionine <=> NH3 + 2-Oxobutyrate + Selenocysteine | cytosol | 4.4.1.1 | - | -
rxn00608: 6-Phospho-beta-D-glucosyl-(1,4)-D-gluxose glucohydrolase | H2O + cellobiose 6-phoshate => D-Glucose + D-glucose-6-phosphate | cytosol | 3.2.1.86 | - | -
rxn08129: Amylomaltase (maltohexaose) | Maltose + Maltohexaose <=> D-Glucose + Maltoheptaose | cytosol | 2.4.1.25 | - | -
rxn09502: Glucokinase | ATP + D-Glucose => ADP + beta-D-Glucose 6-phosphate | cytosol | 2.7.1.2 | - | -
rxn09978: beta-glucosidase (methyl-alpha-D-glucoside) | H2O + alpha-Methyl-D-glucoside <=> D-Glucose + Methanol | cytosol | 3.2.1.21 | - | -
rxn09979: beta-glucosidase | H2O + beta-Methylglucoside <=> D-Glucose + Methanol | cytosol | 3.2.1.21 | - | -
rxn06196: Protein-L-glutamate-O4-methyl-ester acylhydrolase | H2O + Protein glutamate methyl ester <=> H+ + Methanol + Protein glutamate | cytosol | 3.1.1.61 | - | -
rxn06195: S-Adenosyl-L-methionine:protein-L-glutamate O-methyltransferase | S-Adenosyl-L-methionine + Protein glutamate => S-Adenosyl-homocysteine + Protein glutamate methyl ester | cytosol | 2.1.1.80 | - | -
rxn00558: D-Glucose-6-phosphate ketol-isomerase | D-glucose-6-phosphate <=> D-fructose-6-phosphate | cytosol | 5.3.1.9 | - | -
rxn00551: Pyrophosphate:D-fructose-6-phosphate 1-phosphotransferase | PPi + D-fructose-6-phosphate => Phosphate + H+ + D-fructose-1,6-bisphosphate | cytosol | 2.7.1.90 | - | -
rxn00622: Glycerophosphodiester glycerophosphohydrolase | H2O + Glycerophosphodiester => Alcohol + Glycerol-3-phosphate | cytosol | 3.1.4.46 | - | -
rxn12013: thiol-containing-reductant:hydroperoxide oxidoreductase | H2O + Alcohol + R-S-S-R => 2 RSH + ROOH | cytosol | 1.11.1.15 | - | -
rxn07199: thiol-containing-reductant:hydroperoxide oxidoreductase | 2 RSH + ROOH <=> H2O + ROH + R-S-S-R | cytosol | 1.11.1.15 | - | -
rxn05269: G3POA_BS | Glycerol-3-phosphate + 0.1 Palmitoyl-CoA + 0.03 strcoa + 0.03 Myristoyl-CoA + 0.07 fa11coa + 0.17 fa12coa + 0.01 fa1coa + 0.2 fa3coa + 0.34 fa4coa + 0.05 fa6coa <=> CoA + 0.01 1ag3p_BS | cytosol | 2.3.1.15 | - | -
rxn10410: glycerol-3-phosphate O-acyltransferase | Glycerol-3-phosphate + 0.1 Palmitoyl-CoA + 0.03 strcoa + 0.03 Myristoyl-CoA + 0.07 Iso-C17:0 CoA + 0.17 Anteiso-C17:0 CoA + 0.01 Iso-C14:0 CoA + 0.2 Iso-C15:0 CoA + 0.34 Anteiso-C15:0 CoA + 0.05 Iso-C16:0 CoA <=> CoA + 0.01 1ag3p_BS | cytosol | 2.3.1.15 | - | -
rxn08546: glycerol-3-phosphate acyltransferase (C12:0) | Glycerol-3-phosphate + Dodecanoyl-ACP => ACP + 1-dodecanoyl-sn-glycerol 3-phosphate | cytosol | 2.3.1.15 | - | -
rxn05457: tetradecanoyl-ACP:[acyl-carrier-protein] transferase | CoA + Myristoyl-ACP <=> Myristoyl-CoA + ACP | cytosol | 2.3.1.1 | - | -
rxn10203: myristoyl-glycerol-3-phosphate O-acyltransferase | Glycerol-3-phosphate + Myristoyl-CoA => CoA + 1-tetradecanoyl-sn-glycerol 3-phosphate | cytosol | 2.3.1.15 | - | -
rxn08084: 1-tetradecanoyl-sn-glycerol 3-phosphate O-acyltransferase (n-C14:0) | Myristoyl-ACP + 1-tetradecanoyl-sn-glycerol 3-phosphate => ACP + 1,2-ditetradecanoyl-sn-glycerol 3-phosphate | cytosol | 2.3.1.51 | - | -
rxn08085: 1-tetradec-7-enoyl-sn-glycerol 3-phosphate O-acyltransferase (n-C14:1) | Tetradecenoyl-ACP + 1-tetradec-7-enoyl-sn-glycerol 3-phosphate <=> ACP + 1,2-ditetradec-7-enoyl-sn-glycerol 3-phosphate | cytosol | 2.3.1.51 | - | -
rxn08089: 1-octadec-7-enoyl-sn-glycerol 3-phosphate O-acyltransferase (n-C18:1) | Octadecenoyl-ACP + 1-octadec-11-enoyl-sn-glycerol 3-phosphate <=> ACP + 1,2-dioctadec-11-enoyl-sn-glycerol 3-phosphate | cytosol | 2.3.1.51 | - | -
rxn08548: glycerol-3-phosphate acyltransferase (C14:1) | Glycerol-3-phosphate + Tetradecenoyl-ACP <=> ACP + 1-tetradec-7-enoyl-sn-glycerol 3-phosphate | cytosol | 2.3.1.15 | - | -
rxn08552: glycerol-3-phosphate acyltransferase (C18:1) | Glycerol-3-phosphate + Octadecenoyl-ACP <=> ACP + 1-octadec-11-enoyl-sn-glycerol 3-phosphate | cytosol | 2.3.1.15 | - | -
rxn10212: myristoyl-1-acylglycerol-3-phosphate O-acyltransferase | Myristoyl-CoA + 1-tetradecanoyl-sn-glycerol 3-phosphate => CoA + 1,2-ditetradecanoyl-sn-glycerol 3-phosphate | cytosol | 2.3.1.51 | - | -
rxn08083: 1-tetradecanoyl-sn-glycerol 3-phosphate O-acyltransferase (n-C12:0) | Dodecanoyl-ACP + 1-dodecanoyl-sn-glycerol 3-phosphate => ACP + 1,2-didodecanoyl-sn-glycerol 3-phosphate | cytosol | 2.3.1.51 | - | -
rxn08547: glycerol-3-phosphate acyltransferase (C14:0) | Glycerol-3-phosphate + Myristoyl-ACP => ACP + 1-tetradecanoyl-sn-glycerol 3-phosphate | cytosol | 2.3.1.15 | - | -
rxn08549: glycerol-3-phosphate acyltransferase (C16:0) | Glycerol-3-phosphate + Palmitoyl-ACP => ACP + 1-hexadecanoyl-sn-glycerol 3-phosphate | cytosol | 2.3.1.15 | - | -
rxn08086: 1-hexadecanoyl-sn-glycerol 3-phosphate O-acyltransferase (n-C16:0) | Palmitoyl-ACP + 1-hexadecanoyl-sn-glycerol 3-phosphate => ACP + 1,2-dihexadecanoyl-sn-glycerol 3-phosphate | cytosol | 2.3.1.51 | - | -
rxn10211: palmitoyl-1-acylglycerol-3-phosphate O-acyltransferase | Palmitoyl-CoA + 1-hexadecanoyl-sn-glycerol 3-phosphate => CoA + 1,2-dihexadecanoyl-sn-glycerol 3-phosphate | cytosol | 2.3.1.51 | - | -
rxn08550: glycerol-3-phosphate acyltransferase (C16:1) | Glycerol-3-phosphate + Hexadecenoyl-ACP => ACP + 1-hexadec-9-enoyl-sn-glycerol 3-phosphate | cytosol | 2.3.1.15 | - | -
rxn08087: 1-hexadec-7-enoyl-sn-glycerol 3-phosphate O-acyltransferase (n-C16:1) | Hexadecenoyl-ACP + 1-hexadec-9-enoyl-sn-glycerol 3-phosphate => ACP + 1,2-dihexadec-9-enoyl-sn-glycerol 3-phosphate | cytosol | 2.3.1.51 | - | -
rxn08551: glycerol-3-phosphate acyltransferase (C18:0) | Glycerol-3-phosphate + Octadecanoyl-ACP => ACP + 1-octadecanoyl-sn-glycerol 3-phosphate | cytosol | 2.3.1.15 | - | -
rxn08088: 1-octadecanoyl-sn-glycerol 3-phosphate O-acyltransferase (n-C18:0) | Octadecanoyl-ACP + 1-octadecanoyl-sn-glycerol 3-phosphate => ACP + 1,2-dioctadecanoyl-sn-glycerol 3-phosphate | cytosol | 2.3.1.51 | - | -
rxn10213: stearoyl-1-acylglycerol-3-phosphate O-acyltransferase | strcoa + 1-octadecanoyl-sn-glycerol 3-phosphate => CoA + 1,2-dioctadecanoyl-sn-glycerol 3-phosphate | cytosol | 2.3.1.51 | - | -
rxn10202: palmitoyl-glycerol-3-phosphate O-acyltransferase | Glycerol-3-phosphate + Palmitoyl-CoA => CoA + 1-hexadecanoyl-sn-glycerol 3-phosphate | cytosol | 2.3.1.15 | - | -
rxn10205: isoheptadecanoyl-glycerol-3-phosphate O-acyltransferase | Glycerol-3-phosphate + fa11coa => CoA + 1-isoheptadecanoyl-sn-glycerol 3-phosphate | cytosol | 2.3.1.15 | - | -
rxn10214: isoheptadecanoyl-1-acylglycerol-3-phosphate O-acyltransferase | fa11coa + 1-isoheptadecanoyl-sn-glycerol 3-phosphate => CoA + 1,2-diisoheptadecanoyl-sn-glycerol 3-phosphate | cytosol | 2.3.1.51 | - | -
rxn10206: anteisoheptadecanoyl-glycerol-3-phosphate O-acyltransferase | Glycerol-3-phosphate + fa12coa => CoA + 1-anteisoheptadecanoyl-sn-glycerol 3-phosphate | cytosol | 2.3.1.15 | - | -
rxn10215: anteisoheptadecanoyl-1-acylglycerol-3-phosphate O-acyltransferase | fa12coa + 1-anteisoheptadecanoyl-sn-glycerol 3-phosphate => CoA + 1,2-dianteisoheptadecanoyl-sn-glycerol 3-phosphate | cytosol | 2.3.1.51 | - | -
rxn10207: isotetradecanoyl-glycerol-3-phosphate O-acyltransferase | Glycerol-3-phosphate + fa1coa => CoA + 1-isotetradecanoyl-sn-glycerol 3-phosphate | cytosol | 2.3.1.15 | - | -
rxn10216: isotetradecanoyl-1-acylglycerol-3-phosphate O-acyltransferase | fa1coa + 1-isotetradecanoyl-sn-glycerol 3-phosphate => CoA + 1,2-diisotetradecanoyl-sn-glycerol 3-phosphate | cytosol | 2.3.1.51 | - | -
rxn10208: isopentadecanoyl-glycerol-3-phosphate O-acyltransferase | Glycerol-3-phosphate + fa3coa => CoA + 1-isopentadecanoyl-sn-glycerol 3-phosphate | cytosol | 2.3.1.15 | - | -
rxn10217: isopentadecanoyl-1-acylglycerol-3-phosphate O-acyltransferase | fa3coa + 1-isopentadecanoyl-sn-glycerol 3-phosphate => CoA + 1,2-diisopentadecanoyl-sn-glycerol 3-phosphate | cytosol | 2.3.1.51 | - | -
rxn10209: anteisopentadecanoyl-glycerol-3-phosphate O-acyltransferase | Glycerol-3-phosphate + fa4coa => CoA + 1-anteisopentadecanoyl-sn-glycerol 3-phosphate | cytosol | 2.3.1.15 | - | -
rxn10218: anteisopentadecanoyl-1-acylglycerol-3-phosphate O-acyltransferase | fa4coa + 1-anteisopentadecanoyl-sn-glycerol 3-phosphate => CoA + 1,2-dianteisopentadecanoyl-sn-glycerol 3-phosphate | cytosol | 2.3.1.51 | - | -
rxn10210: isohexadecanoyl-glycerol-3-phosphate O-acyltransferase | Glycerol-3-phosphate + fa6coa => CoA + 1-isohexadecanoyl-sn-glycerol 3-phosphate | cytosol | 2.3.1.15 | - | -
rxn10219: isohexadecanoyl-1-acylglycerol-3-phosphate O-acyltransferase | fa6coa + 1-isohexadecanoyl-sn-glycerol 3-phosphate => CoA + 1,2-diisohexadecanoyl-sn-glycerol 3-phosphate | cytosol | 2.3.1.51 | - | -
rxn00743: Glycerone phosphate phosphohydrolase (alkaline optimum) | H2O + Glycerone-phosphate => Phosphate + H+ + Glycerone | cytosol | 3.1.3.1 | - | -
rxn00889: sn-Glycero-3-phospho-1-inositol glycerophosphohydrolase | H2O + sn-glycero-3-Phospho-1-inositol => Glycerol-3-phosphate + L-Inositol | cytosol | 3.1.4.44, 3.1.4.46 | - | -
rxn00955: S-(5-deoxy-D-ribos-5-yl)-L-homocysteine homocysteine-lyase | H2O + S-Ribosylhomocysteine => D-Ribose + Homocysteine | cytosol | 4.4.1.21 | - | -
rxn01683: N-D-ribosylpurine ribohydrolase | H2O + Nebularine <=> D-Ribose + Purine | cytosol | 3.2.2.1 | - | -
rxn01228: Lactose 6-phosphate galactohydrolase | H2O + Lactose-6-phosphate => Phosphate + H+ + LACT | cytosol | 3.2.1.23 | - | -
rxn00816: Lactose galactohydrolase | H2O + LACT => D-Glucose + Galactose | cytosol | 3.2.1.108, 3.2.1.23 | - | -
rxn01241: Dihydrolipoamide:NAD+ oxidoreductase | NAD + Dihydrolipoamide <=> NADH + H+ + Lipoamide | cytosol | 1.8.1.4 | - | -
rxn01321: N-Acyl-O-acetylneuraminate O-acetylesterase | H2O + N-Acetyl-O-acetylneuraminate => Acetate + H+ + Neu5Ac | cytosol | 3.1.1.53 | - | -
rxn01503: succinyl-CoA:3-hydroxy-3-methylglutarate CoA-transferase | Succinyl-CoA + Meglutol <=> Succinate + HMG-CoA | cytosol | 2.8.3.13 | - | -
rxn01816: O-Succinyl-L-homoserine succinate-lyase (adding cysteine) | Succinate + Cystathionine <=> L-Cysteine + O-Succinyl-L-homoserine | cytosol | 2.5.1.48, 4.2.99.9 | - | -
rxn01562: Pyrimidine-5'-nucleotide phosphoribo(deoxyribo)hydrolase | H2O + Pyrimidine 5'-nucleotide => 3 H+ + ribose-5-phosphate + Pyrimidine | cytosol | 3.2.2.10 | - | -
rxn01650: Pyrimidine-nucleoside:orthophosphate alpha-D-ribosyltransferase | Phosphate + N-D-Ribosylpyrimidine <=> Pyrimidine + Ribose 1-phosphate | cytosol | 2.4.2.2 | - | -
rxn01563: N-D-Ribosylpyrimidine ribohydrolase | H2O + N-D-Ribosylpyrimidine => H+ + D-Ribose + Pyrimidine | cytosol | 3.2.2.8 | - | -
rxn01741: Shikimate:NADP+ 5-oxidoreductase | NADPH + H+ + 5-Dehydroshikimate => NADP + Shikimate | cytosol | 1.1.1.25 | - | -
rxn01890: N-Acylneuraminate-9-phosphate phosphohydrolase | H2O + N-Acylneuraminate 9-phosphate => Phosphate + H+ + N-Acylneuraminate | cytosol | 3.1.3.29 | - | -
rxn02046: D-O-Phosphoserine phosphohydrolase | H2O + D-O-Phosphoserine => Phosphate + H+ + D-Serine | cytosol | 3.1.3.3 | - | -
rxn02138: dTDPglucose 4-epimerase | dTDPglucose <=> dTDP-galactose | cytosol | 5.1.3.2 | - | -
rxn02195: 3'-Ribonucleotide phosphohydrolase | H2O + 3'-Ribonucleotide => Phosphate + H+ + Ribonucleoside | cytosol | 3.1.3.6 | - | -
rxn02454: Nucleoside-2',3'-cyclic-phosphate 3'-nucleotidohydrolase | H2O + 2',3'-Cyclic nucleotide => Nucleoside 3'-phosphate | cytosol | 3.1.4.16 | - | -
rxn02581: Galactosylglycerol galactohydrolase | H2O + Galactosylglycerol => Glycerol + Galactose | cytosol | 3.2.1.23 | - | -
rxn02822: Digalactosylceramide galactohydrolase | H2O + Digalactosylceramide => Galactose + Cerebroside | cytosol | 3.2.1.22 | - | -
rxn02875: N-Acetylmuramoyl-Ala amidohydrolase | H2O + N-Acetylmuramoyl-Ala <=> L-Alanine + N-Acetyl-D-muramoate | cytosol | 3.5.1.28 | - | -
rxn14346: N-Acetylmuramoyl-Ala amidohydrolase | H2O + N-Acetylmuramoyl-Ala <=> L-Alanine + N-Acetylmuramate | cytosol | 3.5.1.28 | - | -
rxn02922: Trihexosylceramide N-acetylhexosaminohydrolase | H2O + Globoside => N-Acetyl-D-chondrosamine + Trihexosylceramide | cytosol | 3.2.1.52 | - | -
rxn02936: 3-Phospho-D-erythronate hydro-lyase | 3-Phospho-D-erythronate <=> H2O + Phosphoenol-4-deoxy-3-tetrulosonate | cytosol | 4.2.1.11 | - | -
rxn02990: (S)-4-Amino-5-oxopentanoate:NADP+ 5-oxidoreductase | NADP + Phosphate + L-Glutamate1-semialdehyde <=> NADPH + L-Glutamyl 1-phosphate | cytosol | 1.2.1.41 | - | -
rxn03008: Androstan-3alpha,17beta-diol:NAD+ oxidoreductase | NADH + H+ + Androstanolone => NAD + Androstan-3alpha,17beta-diol | cytosol | 1.1.1.53 | - | -
rxn03094: Glycodeoxycholate amidohydrolase | H2O + Glycodeoxycholate <=> Glycine + Deoxycholate | cytosol | 3.5.1.24 | - | -
rxn03095: Taurodeoxycholate amidohydrolase | H2O + Taurodeoxycholate <=> Taurine + Deoxycholate | cytosol | 3.5.1.24 | - | -
rxn03123: UDPgalactose:beta-D-galactosyl-1,4-N-acetyl-D-glucosamine | UDP-galactose + N-Acetyllactosamine <=> UDP + alpha-D-Galactosyl-1,3-beta-D-galactosyl-1,4-N-acetyl-D-glucosamine | cytosol | 2.4.1.87 | - | -
rxn03158: UDPgalactose:beta-D-galactosyl-beta-1,4-N-acetyl-D-glucosaminyl- | UDP-galactose + beta-D-Galactosyl-beta-1,4-N-acetyl-D-glucosaminylglycopeptide <=> UDP + alpha-D-Galactosyl-1,3-D-galactosylbeta-1,4-N-acetyglucosaminyl- glycopeptide | cytosol | 2.4.1.87 | - | -
rxn03264: ATP:L-methione S-adenosyltransferase | H2O + ATP + Selenomethionine <=> Phosphate + PPi + Se-Adenosylselenomethionine | cytosol | 2.5.1.6 | - | -
rxn03269: dTDP-6-deoxy-L-mannose:NADP+ 4-oxidoreductase | NADPH + H+ + GDP-4-oxo-L-rhamnose => NADP + GDP-L-rhamnose | cytosol | 1.1.1.133 | - | -
rxn03282 | NAD + 5beta-Cholestane-3alpha,7alpha,26-triol <=> NADH + H+ + 3alpha,7alpha-Dihydroxy-5beta-cholestan-26-al | cytosol | 1.1.1.1 | - | -
rxn03378: Se-Adenosylselenohomocysteine hydrolase | H2O + Se-Adenosylselenohomocysteine <=> Adenosine + Selenohomocysteine | cytosol | 3.3.1.1 | - | -
rxn03387: Bilirubin beta-diglucuronide glucuronosohydrolase | 2 H2O + 4 H+ + Bilirubin-bisglucuronoside => 2 Glucuronate + D-Urobilinogen | cytosol | 3.2.1.31 | - | -
rxn11641: Bilirubin beta-diglucuronide glucuronosohydrolase | 2 H2O + 6 H+ + Bilirubin-bisglucuronoside + Donor <=> 2 Glucuronate + D-Urobilinogen + Oxidized donor | cytosol | 1.-.-.-, 3.2.1.31 | - | -
rxn03409: Undecaprenyl-diphospho-N-acetylmuramoyl-(N-acetylglucosamine)- | ATP + NH3 + Undecaprenyl-diphospho-N-acetylmuramoyl--N-acetylglucosamine-L-ala-D-glu-meso-2-6-diaminopimeloyl-D-ala-D-ala => ADP + Phosphate + H+ + Undecaprenyl-diphospho-N-acetylmuramoyl-(N-acetylglucosamine)-L-alanyl-D-glutaminyl-meso-2,6-diaminopimeloyl-D-alanyl-D-alanine | cytosol | 6.3.1.2 | - | -
rxn03462: Gal-beta1->3GalNAc-beta1->4Gal-beta1->4Glc-beta1->1'Cer | H2O + GA1 => Galactose + GA2 | cytosol | 3.2.1.23 | - | -
rxn02495: beta-D-Galactosyl-1,4-beta-D-glucosylceramide | H2O + GA2 => N-Acetyl-D-chondrosamine + LacCer | cytosol | 3.2.1.52 | - | -
rxn03465: Acylneuraminyl hydrolase | H2O + GQ1 => Neu5Ac + GT1b | cytosol | 3.2.1.18 | - | -
rxn03467 | H2O + GT1b => Neu5Ac + GD1b | cytosol | 3.2.1.18 | - | -
rxn03548 | trans-3-Chloro-2-propene-1-ol => 2 H+ + 3-Chloroallyl aldehyde | cytosol | 1.1.1.1 | - | -
rxn03549 | cis-3-Chloro-2-propene-1-ol => 2 H+ + 3-Chloroallyl aldehyde | cytosol | 1.1.1.1 | - | -
rxn03891: trans-hexaprenyltranstransferase | Isopentenyldiphosphate + all-trans-Hexaprenyl diphosphate => PPi + all-trans-Heptaprenyl diphosphate | cytosol | 2.5.1.30 | - | -
rxn12008 | Isopentenyldiphosphate + all-trans-Heptaprenyl diphosphate => PPi + Farnesylfarnesylgeraniol | cytosol | 2.5.1.- | - | -
rxn05028: (E)-octaprenyl-diphosphate:isopentenyl-diphosphate | Isopentenyldiphosphate + Farnesylfarnesylgeraniol => PPi + Solanesyl diphosphate | cytosol | 2.5.1.11 | - | -
rxn14012: (E)-nonaprenyl-diphosphate:isopentenyl-diphosphatenonaprenyltranstransferase | Isopentenyldiphosphate + Solanesyl diphosphate => PPi + all trans Decaprenyl diphosphate | cytosol | 2.5.1.- | - | -
rxn05030: di-trans,poly-cis-decaprenyl-diphosphate:isopentenyl-diphosphate | Isopentenyldiphosphate + all trans Decaprenyl diphosphate => PPi + Bactoprenyl diphosphate | cytosol | 2.5.1.31 | - | -
rxn08958: murein polymerizing transglycosylase 2 (three linked units) | Undecaprenyl-diphospho-N-acetylmuramoyl--N-acetylglucosamine-L-ala-D-glu-meso-2-6-diaminopimeloyl-D-ala-D-ala + two linked disacharide pentapeptide murein units (uncrosslinked, middle of chain) <=> Bactoprenyl diphosphate + three linked disacharide pentapeptide murein units (uncrosslinked, middle of chain) | cytosol | - | - | -